AGORA 1.03 Acinetobacter haemolyticus NIPH 261: Nucleotide salvage pathway
Organism: Acinetobacter haemolyticus NIPH 261
3 reactions and 2 genes.

reaction | equation | compartment | EC | gene rule | PMID
GUAPRT: Guanine Phosphoribosyltransferase | Guanine + 5-Phospho-alpha-D-ribose 1-diphosphate → GMP + Diphosphate | cytosol | 2.4.2.22, 2.4.2.7, 2.4.2.8 | g.31235.CDS.2745 | -
HXPRT: Hypoxanthine Phosphoribosyltransferase (Hypoxanthine) | Hypoxanthine + 5-Phospho-alpha-D-ribose 1-diphosphate → IMP + Diphosphate | cytosol | 2.4.2.8 | g.31235.CDS.2745 | -
UPPRT: uracil phosphoribosyltransferase | 5-Phospho-alpha-D-ribose 1-diphosphate + uracil → Diphosphate + UMP | cytosol | 2.4.2.9 | g.31235.CDS.2746 and unknown gene | -

Genes: g.31235.CDS.2745, g.31235.CDS.2746